diethylphosphate degradation in an organism or community that the file does not name
Subsystem of bsubtilis (hollowjellyfish0405/GEM-Analysis-gapseq-AlphaGEM-Zebrafish), a genome-scale metabolic model of an organism or community that the file does not name. It holds 5 reactions and 3 genes.

reaction | equation | compartment | EC | gene rule | PMID
Glycerone phosphate phosphohydrolase (alkaline optimum) | H2O + Glycerone-phosphate => Phosphate + Glycerone | cytosol | 3.1.3.1 | sp_O34525_O34525 or sp_P19405_P19405 or sp_P19406_P19406 | -
thiamin monophosphate phosphohydrolase | H2O + Thiamine phosphate => Phosphate + Thiamin | cytosol | 3.1.3.1 | sp_O34525_O34525 or sp_P19405_P19405 or sp_P19406_P19406 | -
4-Nitrophenyl phosphate phosphohydrolase | H2O + 4-Nitrophenyl phosphate => Phosphate + PNP | cytosol | 3.1.3.1 | sp_O34525_O34525 or sp_P19405_P19405 or sp_P19406_P19406 | -
2-Amino-4-hydroxy-6-(erythro-1,2,3-trihydroxypropyl) dihydropteridine triphosphate phosphohydrolase (alkaline optimum) | 3 H2O + 7,8-Dihydroneopterin 3'-triphosphate => 3 Phosphate + 2 H+ + Dihydroneopterin | cytosol | 3.1.3.1 | sp_O34525_O34525 or sp_P19405_P19405 or sp_P19406_P19406 | -
alkaline phosphatase | H2O + ethylphosphate => Phosphate + Ethanol | cytosol | 3.1.3.1 | sp_O34525_O34525 or sp_P19405_P19405 or sp_P19406_P19406 | -

Genes: sp_O34525_O34525, sp_P19405_P19405, sp_P19406_P19406